One subsystem of filtered-Reactions.tbl (DriesClose/Validation-PaRMMoSaHN), a genome-scale metabolic model of an organism or community that the file does not name: 17 reactions and 3 genes.

1. Ethanol:NAD+ oxidoreductase, EC 1.1.1.1
   NAD + Ethanol <=> H+ + NADH + Acetaldehyde  (cytosol)
   Genes: BCPNCO_19285 or BCPNCO_19935
   KEGG R00754; MetaNetX MNXR95725

2. Glycerol:NAD+ oxidoreductase, EC 1.1.1.1
   NAD + Glycerol <=> H+ + NADH + D-Glyceraldehyde  (cytosol)
   Genes: BCPNCO_19285 or BCPNCO_19935
   KEGG R01036; MetaNetX MNXR95709

3. Retinol:NAD+ oxidoreductase, EC 1.1.1.1
   NAD + Retinol <=> H+ + NADH + Retinal  (cytosol)
   Genes: BCPNCO_19285 or BCPNCO_19935
   KEGG R02124; MetaNetX MNXR103439

4. Propane-1,3-diol:NAD+ 1-oxidoreductase, EC 1.1.1.1
   H+ + NADH + Propanal <=> NAD + Optal  (cytosol)
   Genes: BCPNCO_19285 or BCPNCO_19415 or BCPNCO_19935
   KEGG R02377; MetaNetX MNXR95727

5. Phenylethylalcohol:NAD+ oxidoreductase, EC 1.1.1.1
   NAD + 2-phenylethanol <=> H+ + NADH + alpha-Tolualdehyde  (cytosol)
   Genes: BCPNCO_19285 or BCPNCO_19935
   KEGG R02611; MetaNetX MNXR95722

6. 4-Hydroxyphenylethanol:NAD+ oxidoreductase, EC 1.1.1.1
   NAD + Tyrosol <=> H+ + NADH + 4-Hydroxyphenylacetaldehyde  (cytosol)
   Genes: BCPNCO_19285 or BCPNCO_19935
   KEGG R04304; MetaNetX MNXR108795

7. rxn03282, EC 1.1.1.1
   NAD + 5beta-Cholestane-3alpha,7alpha,26-triol <=> H+ + NADH + 3alpha,7alpha-Dihydroxy-5beta-cholestan-26-al  (cytosol)
   Genes: BCPNCO_19285 or BCPNCO_19935
   KEGG R04805; MetaNetX MNXR109129

8. 3,4-Dihydroxyphenylethyleneglycol:NAD+ oxidoreductase, EC 1.1.1.1
   NAD + 3,4-Dihydroxyphenylethyleneglycol <=> H+ + NADH + 3,4-Dihydroxymandelaldehyde  (cytosol)
   Genes: BCPNCO_19285 or BCPNCO_19935
   KEGG R04880; MetaNetX MNXR94833

9. 3-Methylbutanol:NAD(P) oxidoreductase, EC 1.1.1.1
   NAD + Isoamyl alcohol <=> H+ + NADH + 3-Methylbutanal  (cytosol)
   Genes: BCPNCO_19285 or BCPNCO_19935
   MetaNetX MNXR95720

10. 1-hydroxymethylnaphthalene:NAD+ oxidoreductase, EC 1.1.1.1
   NAD + 1-Naphthalenemethanol <=> H+ + NADH + 1-Naphthaldehyde  (cytosol)
   Genes: BCPNCO_19285 or BCPNCO_19935
   KEGG R06917; MetaNetX MNXR110642

11. (2-naphthyl)methanol:NAD+ oxidoreductase, EC 1.1.1.1
   NAD + (2-Naphthyl)methanol <=> H+ + NADH + 2-Naphthaldehyde  (cytosol)
   Genes: BCPNCO_19285 or BCPNCO_19935
   KEGG R06927; MetaNetX MNXR110652

12. Trichloroethanol:NAD+ oxidoreductase, EC 1.1.1.1
   H+ + NADH + Chloral hydrate => H2O + NAD + Trichloroethanol  (cytosol)
   Genes: BCPNCO_19285 or BCPNCO_19935
   KEGG R07105; MetaNetX MNXR110813

13. alcophosphamide:NAD+ oxidoreductase, EC 1.1.1.1
   H+ + NADH + Aldophosphamide <=> NAD + Alcophosphamide  (cytosol)
   Genes: BCPNCO_19285 or BCPNCO_19935
   KEGG R08281; MetaNetX MNXR111836

14. 2-phenyl-1,3-propanediol monocarbamate:NAD+ oxidoreductase, EC 1.1.1.1
   NAD + 2-Phenyl-1,3-propanediol monocarbamate <=> H+ + NADH + 3-Carbamoyl-2-phenylpropionaldehyde  (cytosol)
   Genes: BCPNCO_19285 or BCPNCO_19935
   KEGG R08306; MetaNetX MNXR111858

15. 4-hydroxy-5-phenyltetrahydro-1,3-oxazin-2-one:NAD+ oxidoreductase, EC 1.1.1.1
   NAD + 4-Hydroxy-5-phenyltetrahydro-1,3-oxazin-2-one <=> H+ + NADH + 5-Phenyl-1,3-oxazinane-2,4-dione  (cytosol)
   Genes: BCPNCO_19285 or BCPNCO_19935
   KEGG R08310; MetaNetX MNXR111862

16. trans-3-Chloro-2-propene-1-ol:NAD+ oxidoreductase, EC 1.1.1.1
   NAD + trans-3-Chloro-2-propene-1-ol <=> H+ + NADH + 3-Chloroallyl aldehyde  (cytosol)
   Genes: BCPNCO_19285 or BCPNCO_19935
   KEGG R05233; MetaNetX MNXR109409

17. cis-3-Chloro-2-propene-1-ol:NAD+ oxidoreductase, EC 1.1.1.1
   NAD + cis-3-Chloro-2-propene-1-ol <=> H+ + NADH + cis-3-Chloroallyl aldehyde  (cytosol)
   Genes: BCPNCO_19285 or BCPNCO_19935
   KEGG R05234; MetaNetX MNXR109410

Genes: BCPNCO_19285, BCPNCO_19935, BCPNCO_19415

Subsystem: acetaldehyde biosynthesis I